A KEGG organism pathway
Organism: Riemerella anatipestifer ATCC 11845 = DSM 15868 (Prokaryotes > Bacteria > Bacteroidota > Riemerella) (part 2 of 5)
Derived from the reference map by orthology, which does not show that the pathway is active here.

Reaction sequence 11:
(2) D-4'-Phosphopantothenate <=> (R)-4'-Phosphopantothenoyl-L-cysteine. CTP + D-4'-Phosphopantothenate + L-Cysteine <=> CMP + Diphosphate + (R)-4'-Phosphopantothenoyl-L-cysteine (R04231, EC 6.3.2.5). Catalysed by phosphopantothenoylcysteine decarboxylase / phosphopantothenate---cysteine ligase: RA0C_1614.
(3) (R)-4'-Phosphopantothenoyl-L-cysteine <=> Pantetheine 4'-phosphate. (R)-4'-Phosphopantothenoyl-L-cysteine <=> Pantetheine 4'-phosphate + CO2 (R03269, EC 4.1.1.36). Catalysed by phosphopantothenoylcysteine decarboxylase / phosphopantothenate---cysteine ligase: RA0C_1614.
(4) Pantetheine 4'-phosphate <=> Dephospho-CoA. ATP + Pantetheine 4'-phosphate <=> Diphosphate + Dephospho-CoA (R03035, EC 2.7.7.3). Catalysed by pantetheine-phosphate adenylyltransferase: RA0C_1872.
(5) Dephospho-CoA <=> CoA. ATP + Dephospho-CoA <=> ADP + CoA (R00130, EC 2.7.1.24). Catalysed by dephospho-CoA kinase: RA0C_1695.

Reaction sequence 12:
(1) Pimeloyl-[acyl-carrier protein] <=> 8-Amino-7-oxononanoate. Pimeloyl-[acyl-carrier protein] + L-Alanine <=> 8-Amino-7-oxononanoate + Acyl-carrier protein + CO2 (R10124, EC 2.3.1.47). Catalysed by 8-amino-7-oxononanoate synthase: RA0C_2082.
(2) New starting compound: Pimeloyl-CoA <=> 8-Amino-7-oxononanoate. Pimeloyl-CoA + L-Alanine <=> 8-Amino-7-oxononanoate + CoA + CO2 (R03210, EC 2.3.1.47). Catalysed by 8-amino-7-oxononanoate synthase: RA0C_2082.
(3) 8-Amino-7-oxononanoate <=> 7,8-Diaminononanoate. S-Adenosyl-L-methionine + 8-Amino-7-oxononanoate <=> S-Adenosyl-4-methylthio-2-oxobutanoate + 7,8-Diaminononanoate (R03231, EC 2.6.1.62). Catalysed by adenosylmethionine---8-amino-7-oxononanoate aminotransferase: RA0C_2084.
(4) 7,8-Diaminononanoate <=> Dethiobiotin. ATP + 7,8-Diaminononanoate + CO2 <=> ADP + Orthophosphate + Dethiobiotin (R03182, EC 6.3.3.3). Catalysed by dethiobiotin synthetase: RA0C_2083.
(5) Dethiobiotin <=> Biotin. Dethiobiotin + Sulfur donor + 2 S-Adenosyl-L-methionine + 2 e- + 2 H+ <=> Biotin + 2 L-Methionine + 2 5'-Deoxyadenosine (R01078, EC 2.8.1.6). Catalysed by biotin synthase: RA0C_1597.

Reaction sequence 13:
(1) IMP <=> N6-(1,2-Dicarboxyethyl)-AMP. GTP + IMP + L-Aspartate <=> GDP + Orthophosphate + N6-(1,2-Dicarboxyethyl)-AMP (R01135, EC 6.3.4.4). Catalysed by adenylosuccinate synthase: RA0C_0463.
(2) N6-(1,2-Dicarboxyethyl)-AMP <=> AMP. N6-(1,2-Dicarboxyethyl)-AMP <=> Fumarate + AMP (R01083, EC 4.3.2.2). Catalysed by adenylosuccinate lyase: RA0C_0608.
(3) AMP <=> ADP. ATP + AMP <=> 2 ADP (R00127, EC 2.7.4.3). Catalysed by adenylate kinase: RA0C_0284.
(4) ADP <=> ATP. ATP + NDP <=> ADP + Nucleoside triphosphate (R00331, EC 2.7.4.6). Catalysed by nucleoside-diphosphate kinase: RA0C_2003.

Reaction sequence 14:
(1) D-Ribulose 5-phosphate <=> D-Arabinose 5-phosphate. D-Arabinose 5-phosphate <=> D-Ribulose 5-phosphate (R01530, EC 5.3.1.13). Catalysed by arabinose-5-phosphate isomerase: RA0C_0309.
(2) D-Arabinose 5-phosphate <=> 3-Deoxy-D-manno-octulosonate 8-phosphate. 3-Deoxy-D-manno-octulosonate 8-phosphate + Orthophosphate <=> Phosphoenolpyruvate + D-Arabinose 5-phosphate + H2O (R03254, EC 2.5.1.55). Catalysed by 2-dehydro-3-deoxyphosphooctonate aldolase (KDO 8-P synthase): RA0C_0086.
(3) 3-Deoxy-D-manno-octulosonate 8-phosphate <=> 3-Deoxy-D-manno-octulosonate. 3-Deoxy-D-manno-octulosonate 8-phosphate + H2O <=> 3-Deoxy-D-manno-octulosonate + Orthophosphate (R03350, EC 3.1.3.45). Catalysed by 3-deoxy-D-manno-octulosonate 8-phosphate phosphatase (KDO 8-P phosphatase): RA0C_1157.
(4) 3-Deoxy-D-manno-octulosonate <=> CMP-3-deoxy-D-manno-octulosonate. CTP + 3-Deoxy-D-manno-octulosonate <=> Diphosphate + CMP-3-deoxy-D-manno-octulosonate (R03351, EC 2.7.7.38). Catalysed by 3-deoxy-manno-octulosonate cytidylyltransferase (CMP-KDO synthetase): RA0C_0916.

Reaction sequence 15:
(1) Tetrahydrofolate <=> 5,10-Methylenetetrahydrofolate. 5,10-Methylenetetrahydrofolate + Glycine + H2O <=> Tetrahydrofolate + L-Serine (R00945, EC 2.1.2.1). Catalysed by glycine hydroxymethyltransferase: RA0C_1000.
(2) 5,10-Methylenetetrahydrofolate <=> 5,10-Methenyltetrahydrofolate. 5,10-Methylenetetrahydrofolate + NADP+ <=> 5,10-Methenyltetrahydrofolate + NADPH (R01220, EC 1.5.1.5). Catalysed by methylenetetrahydrofolate dehydrogenase (NADP+) / methenyltetrahydrofolate cyclohydrolase: RA0C_1002.
(3) 5,10-Methenyltetrahydrofolate <=> 10-Formyltetrahydrofolate. 5,10-Methenyltetrahydrofolate + H2O <=> 10-Formyltetrahydrofolate + H+ (R01655, EC 3.5.4.9). Catalysed by methylenetetrahydrofolate dehydrogenase (NADP+) / methenyltetrahydrofolate cyclohydrolase: RA0C_1002.
(4) 10-Formyltetrahydrofolate <=> Tetrahydrofolate. Tetrahydrofolate + Formate + ATP <=> ADP + Orthophosphate + 10-Formyltetrahydrofolate (R00943, EC 6.3.4.3). Catalysed by formate--tetrahydrofolate ligase: RA0C_0423.

Reaction sequence 16:
(1) Glycine + Lipoylprotein <=> [Protein]-S8-aminomethyldihydrolipoyllysine + CO2 (R03425, EC 1.4.4.2). Catalysed by glycine cleavage system P protein (glycine dehydrogenase): RA0C_0942.
(2) [Protein]-S8-aminomethyldihydrolipoyllysine + Tetrahydrofolate <=> Dihydrolipoylprotein + 5,10-Methylenetetrahydrofolate + Ammonia (R04125, EC 2.1.2.10). Catalysed by glycine cleavage system T protein (aminomethyltransferase): RA0C_0369.
(3) Dihydrolipoylprotein <=> Lipoylprotein. Dihydrolipoylprotein + NAD+ <=> Lipoylprotein + NADH + H+ (R03815, EC 1.8.1.4). Catalysed by dihydrolipoyl dehydrogenase: RA0C_0698, RA0C_0901.
(4) From the substrate of step 2: Glycine + Tetrahydrofolate <=> Ammonia + 5,10-Methylenetetrahydrofolate. Glycine + Tetrahydrofolate + NAD+ <=> 5,10-Methylenetetrahydrofolate + Ammonia + CO2 + NADH + H+ (R01221, EC 1.4.1.27). Catalysed by glycine cleavage system P protein (glycine dehydrogenase): RA0C_0942; dihydrolipoyl dehydrogenase: RA0C_0698, RA0C_0901; glycine cleavage system T protein (aminomethyltransferase): RA0C_0369; glycine cleavage system H protein: RA0C_1816.

Reaction sequence 17 (genes listed for only part of it):
(1) Acetyl-CoA <=> Malonyl-CoA. ATP + Acetyl-CoA + HCO3- <=> ADP + Orthophosphate + Malonyl-CoA (R00742, EC 6.4.1.2). Catalysed by acetyl-CoA carboxylase, biotin carboxylase subunit: RA0C_1260; acetyl-CoA carboxylase carboxyl transferase subunit alpha: RA0C_1090; acetyl-CoA carboxylase carboxyl transferase subunit beta: RA0C_1176; acetyl-CoA carboxylase biotin carboxyl carrier protein: RA0C_1261.
(2) Malonyl-CoA <=> Malonyl-[acyl-carrier protein]. Malonyl-CoA + Acyl-carrier protein <=> CoA + Malonyl-[acyl-carrier protein] (R01626, EC 2.3.1.39). Catalysed by [acyl-carrier-protein] S-malonyltransferase: RA0C_1584.
(3) From the substrate of step 1: Acetyl-CoA <=> Acetyl-[acyl-carrier protein]. Reaction R01624. No gene is listed for this step.
(4) Acetyl-[acyl-carrier protein] + Malonyl-[acyl-carrier protein] <=> Acetoacetyl-[acp]. Reaction R04355 (RA0C_1242), as in step 1 of reaction sequence 1.
  Alternative to steps 3-4: Acetyl-CoA + Malonyl-[acyl-carrier protein] <=> Acetoacetyl-[acp]. Acetyl-CoA + Malonyl-[acyl-carrier protein] <=> Acetoacetyl-[acp] + CoA + CO2 (R10707, EC 2.3.1.180). Catalysed by 3-oxoacyl-[acyl-carrier-protein] synthase III: RA0C_0257, RA0C_0397, RA0C_0981.

Reaction sequence 18:
(1) D-Glucose 1-phosphate <=> dTDP-glucose. dTTP + D-Glucose 1-phosphate <=> Diphosphate + dTDP-glucose (R02328, EC 2.7.7.24). Catalysed by glucose-1-phosphate thymidylyltransferase: RA0C_0972, RA0C_1728.
(2) dTDP-glucose <=> dTDP-4-oxo-6-deoxy-D-glucose. dTDP-glucose <=> dTDP-4-oxo-6-deoxy-D-glucose + H2O (R06513, EC 4.2.1.46). Catalysed by dTDP-glucose 4,6-dehydratase: RA0C_0973.
(3) dTDP-4-oxo-6-deoxy-D-glucose <=> dTDP-4-dehydro-beta-L-rhamnose (R06514, EC 5.1.3.13). Catalysed by dTDP-4-dehydrorhamnose 3,5-epimerase: RA0C_0974.
(4) dTDP-4-dehydro-beta-L-rhamnose <=> dTDP-L-rhamnose. dTDP-L-rhamnose + NADP+ <=> dTDP-4-dehydro-beta-L-rhamnose + NADPH + H+ (R02777, EC 1.1.1.133). Catalysed by dTDP-4-dehydrorhamnose reductase: RA0C_1323.

Reaction sequence 19:
(1) Octanoyl-[acp] <=> [Lipoyl-carrier protein E2]-N6-octanoyl-L-lysine. Octanoyl-[acp] + Lipoyl-carrier protein E2 <=> [Lipoyl-carrier protein E2]-N6-octanoyl-L-lysine + Acyl-carrier protein (R12427, EC 2.3.1.181). Catalysed by lipoyl(octanoyl) transferase: RA0C_0497.
(2) [Lipoyl-carrier protein E2]-N6-octanoyl-L-lysine <=> Enzyme N6-(dihydrolipoyl)lysine. [Lipoyl-carrier protein E2]-N6-octanoyl-L-lysine + [Fe-S] cluster scaffold protein carrying a [4Fe-4S]2+ cluster + 2 S-Adenosyl-L-methionine + 2 Reduced [2Fe-2S] ferredoxin + 8 H+ <=> Enzyme N6-(dihydrolipoyl)lysine + [Fe-S] cluster scaffold protein + 2 Hydrogen sulfide + 4 Fe2+ + 2 L-Methionine + 2 5'-Deoxyadenosine + 2 Oxidized [2Fe-2S] ferredoxin (R12423, EC 2.8.1.8). Catalysed by lipoyl synthase: RA0C_0766.
(3) From the substrate of step 1: Octanoyl-[acp] <=> [Glycine cleavage system H]-N6-octanoyl-L-lysine. Octanoyl-[acp] + Glycine cleavage system H <=> [Glycine cleavage system H]-N6-octanoyl-L-lysine + Acyl-carrier protein (R12428, EC 2.3.1.181). Catalysed by lipoyl(octanoyl) transferase: RA0C_0497.
(4) [Glycine cleavage system H]-N6-octanoyl-L-lysine <=> Dihydrolipoylprotein. [Glycine cleavage system H]-N6-octanoyl-L-lysine + [Fe-S] cluster scaffold protein carrying a [4Fe-4S]2+ cluster + 2 S-Adenosyl-L-methionine + 2 Reduced [2Fe-2S] ferredoxin + 8 H+ <=> Dihydrolipoylprotein + [Fe-S] cluster scaffold protein + 2 Hydrogen sulfide + 4 Fe2+ + 2 L-Methionine + 2 5'-Deoxyadenosine + 2 Oxidized [2Fe-2S] ferredoxin (R12424, EC 2.8.1.8). Catalysed by lipoyl synthase: RA0C_0766.

Reaction sequence 20:
(1) UDP-N-acetyl-alpha-D-glucosamine <=> UDP-N-acetyl-2-amino-2-deoxy-D-glucuronate. UDP-N-acetyl-alpha-D-glucosamine + 2 NAD+ + H2O <=> UDP-N-acetyl-2-amino-2-deoxy-D-glucuronate + 2 NADH + 2 H+ (R00421, EC 1.1.1.136). Catalysed by UDP-N-acetyl-D-glucosamine/UDP-N-acetyl-D-galactosamine dehydrogenase: RA0C_0994.
(2) UDP-N-acetyl-2-amino-2-deoxy-D-glucuronate <=> UDP-N-acetyl-D-galactosaminuronic acid (R08706, EC 5.1.3.45). Catalysed by UDP-N-acetylglucosamine/UDP-N-acetyl-alpha-D-glucosaminouronate 4-epimerase: RA0C_0995.
(3) From the substrate of step 1: UDP-N-acetyl-alpha-D-glucosamine <=> UDP-N-acetyl-D-galactosamine (R00418, EC 5.1.3.7). Catalysed by UDP-N-acetylglucosamine/UDP-N-acetyl-alpha-D-glucosaminouronate 4-epimerase: RA0C_0995.
(4) UDP-N-acetyl-D-galactosamine <=> UDP-N-acetyl-D-galactosaminuronic acid. UDP-N-acetyl-D-galactosamine + 2 NAD+ + H2O <=> UDP-N-acetyl-D-galactosaminuronic acid + 2 NADH + 2 H+ (R06894, EC 1.1.1.-). Catalysed by UDP-N-acetyl-D-glucosamine/UDP-N-acetyl-D-galactosamine dehydrogenase: RA0C_0994.

Reaction sequence 21:
(1) Dimethylallyl diphosphate + Isopentenyl diphosphate <=> Geranyl diphosphate. Dimethylallyl diphosphate + Isopentenyl diphosphate <=> Diphosphate + Geranyl diphosphate (R01658, EC 2.5.1.1). Catalysed by geranylgeranyl diphosphate synthase, type II: RA0C_0708.
(2) Geranyl diphosphate + Isopentenyl diphosphate <=> trans,trans-Farnesyl diphosphate. Geranyl diphosphate + Isopentenyl diphosphate <=> Diphosphate + trans,trans-Farnesyl diphosphate (R02003, EC 2.5.1.10). Catalysed by geranylgeranyl diphosphate synthase, type II: RA0C_0708.
(3) trans,trans-Farnesyl diphosphate + Isopentenyl diphosphate <=> Geranylgeranyl diphosphate. trans,trans-Farnesyl diphosphate + Isopentenyl diphosphate <=> Diphosphate + Geranylgeranyl diphosphate (R02061, EC 2.5.1.29). Catalysed by geranylgeranyl diphosphate synthase, type II: RA0C_0708.

Reaction sequence 22:
(1) Phosphatidate <=> CDP-diacylglycerol. CTP + Phosphatidate <=> Diphosphate + CDP-diacylglycerol (R01799, EC 2.7.7.41). Catalysed by phosphatidate cytidylyltransferase: RA0C_1332.
(2) CDP-diacylglycerol <=> Phosphatidylserine. CDP-diacylglycerol + L-Serine <=> CMP + Phosphatidylserine (R01800, EC 2.7.8.8). Catalysed by CDP-diacylglycerol---serine O-phosphatidyltransferase: RA0C_0775.
(3) Phosphatidylserine <=> Phosphatidylethanolamine. Phosphatidylserine <=> Phosphatidylethanolamine + CO2 (R02055, EC 4.1.1.65). Catalysed by phosphatidylserine decarboxylase: RA0C_1331.

Reaction sequence 23:
(1) D-Fructose 6-phosphate <=> D-Mannose 6-phosphate. D-Mannose 6-phosphate <=> D-Fructose 6-phosphate (R00772, EC 5.3.1.8). Catalysed by mannose-6-phosphate isomerase: RA0C_1253.
(2) D-Mannose 6-phosphate <=> D-Mannose 1-phosphate (R01818, EC 5.4.2.8). Catalysed by phosphomannomutase: RA0C_1379.
(3) D-Mannose 1-phosphate <=> GDP-mannose. GTP + D-Mannose 1-phosphate <=> Diphosphate + GDP-mannose (R00885, EC 2.7.7.13). Catalysed by mannose-1-phosphate guanylyltransferase: RA0C_1531.

Reaction sequence 24:
(1) L-Serine <=> O-Acetyl-L-serine. L-Serine + Acetyl-CoA <=> O-Acetyl-L-serine + CoA (R00586, EC 2.3.1.30). Catalysed by serine O-acetyltransferase: RA0C_1103, RA0C_1923.
(2) O-Acetyl-L-serine + Hydrogen sulfide <=> L-Cysteine. O-Acetyl-L-serine + Hydrogen sulfide <=> L-Cysteine + Acetate (R00897, EC 2.5.1.47). Catalysed by cysteine synthase: RA0C_1924.

Reaction sequence 25:
(1) L-Proline <=> (S)-1-Pyrroline-5-carboxylate. L-Proline + Quinone <=> (S)-1-Pyrroline-5-carboxylate + Hydroquinone (R01253, EC 1.5.5.2). Catalysed by proline dehydrogenase: RA0C_2077.
(2) (S)-1-Pyrroline-5-carboxylate <=> L-Glutamate 5-semialdehyde. L-Glutamate 5-semialdehyde <=> (S)-1-Pyrroline-5-carboxylate + H2O (R03314). Non-enzymatic.
(3) L-Glutamate 5-semialdehyde <=> L-Glutamate. L-Glutamate 5-semialdehyde + NADP+ + H2O <=> L-Glutamate + NADPH + H+ (R13148, EC 1.2.1.88). Catalysed by 1-pyrroline-5-carboxylate dehydrogenase: RA0C_0932.

Reaction sequence 26:
(1) UDP-glucose <=> UDP-glucuronate. UDP-glucose + H2O + 2 NAD+ <=> UDP-glucuronate + 2 NADH + 2 H+ (R00286, EC 1.1.1.22). Catalysed by UDPglucose 6-dehydrogenase: RA0C_1769.
(2) UDP-glucuronate <=> UDP-D-galacturonate (R01385, EC 5.1.3.6). Catalysed by UDP-glucuronate 4-epimerase: RA0C_1617.

Reaction sequence 27:
(1) UDP-glucose <=> UDP-alpha-D-galactose (R00291, EC 5.1.3.2). Catalysed by UDP-glucose 4-epimerase: RA0C_0599.
(2) UDP-alpha-D-galactose <=> UDP-alpha-D-galactofuranose (R00505, EC 5.4.99.9). Catalysed by UDP-galactopyranose mutase: RA0C_1716.

Reaction sequence 28 (genes listed for only part of it):
(1) CO2 + D-Ribulose 1,5-bisphosphate <=> 3-Phospho-D-glycerate. Reaction R00024. No gene is listed for this step.
(2) 3-Phospho-D-glycerate <=> 3-Phospho-D-glyceroyl phosphate. Reaction R01512 (RA0C_1356), as in step 7 of reaction sequence 5.
(3) 3-Phospho-D-glyceroyl phosphate <=> D-Glyceraldehyde 3-phosphate. Reaction R01061 (RA0C_0827), as in step 6 of reaction sequence 5.
(4) D-Glyceraldehyde 3-phosphate <=> Glycerone phosphate. Reaction R01015 (RA0C_0474), as in step 5 of reaction sequence 5.
(5) D-Glyceraldehyde 3-phosphate + Glycerone phosphate <=> D-Fructose 1,6-bisphosphate. Reaction R01068 (RA0C_1177), as in step 4 of reaction sequence 5.
(6) D-Fructose 1,6-bisphosphate <=> D-Fructose 6-phosphate. Reaction R00762 (RA0C_0852), as in step 8 of reaction sequence 8.
(7) D-Fructose 6-phosphate + D-Glyceraldehyde 3-phosphate <=> D-Erythrose 4-phosphate + D-Xylulose 5-phosphate (R01067, EC 2.2.1.1). Catalysed by transketolase: RA0C_0574, RA0C_0584.
(8) D-Erythrose 4-phosphate + Glycerone phosphate <=> Sedoheptulose 1,7-bisphosphate. Sedoheptulose 1,7-bisphosphate <=> Glycerone phosphate + D-Erythrose 4-phosphate (R01829, EC 4.1.2.13). Catalysed by fructose-bisphosphate aldolase, class II: RA0C_1177.
(9) From the product of step 7: D-Erythrose 4-phosphate + D-Fructose 6-phosphate <=> Sedoheptulose 7-phosphate + D-Glyceraldehyde 3-phosphate. Reaction R08575. No gene is listed for this step.
(10) From the product of step 8: Sedoheptulose 1,7-bisphosphate <=> Sedoheptulose 7-phosphate. Reaction R01845. No gene is listed for this step.
(11) Sedoheptulose 7-phosphate + D-Glyceraldehyde 3-phosphate <=> D-Ribose 5-phosphate + D-Xylulose 5-phosphate (R01641, EC 2.2.1.1). Catalysed by transketolase: RA0C_0574, RA0C_0584.
(12) D-Ribose 5-phosphate <=> D-Ribulose 5-phosphate (R01056, EC 5.3.1.6). Catalysed by ribose 5-phosphate isomerase B: RA0C_1439.
(13) From the product of step 11: D-Xylulose 5-phosphate <=> D-Ribulose 5-phosphate. D-Ribulose 5-phosphate <=> D-Xylulose 5-phosphate (R01529, EC 5.1.3.1). Catalysed by ribulose-phosphate 3-epimerase: RA0C_0912.
(14) D-Ribulose 5-phosphate <=> D-Ribulose 1,5-bisphosphate. Reaction R01523. No gene is listed for this step.

Reaction sequence 29 (genes listed for only part of it):
(1) UDP-N-acetyl-alpha-D-glucosamine <=> UDP-3-O-(3-hydroxytetradecanoyl)-N-acetylglucosamine. (3R)-3-Hydroxytetradecanoyl-[acyl-carrier protein] + UDP-N-acetyl-alpha-D-glucosamine <=> Acyl-carrier protein + UDP-3-O-(3-hydroxytetradecanoyl)-N-acetylglucosamine (R04567, EC 2.3.1.129). Catalysed by UDP-N-acetylglucosamine acyltransferase: RA0C_0847.
(2) UDP-3-O-(3-hydroxytetradecanoyl)-N-acetylglucosamine <=> UDP-3-O-(3-hydroxytetradecanoyl)-D-glucosamine. UDP-3-O-(3-hydroxytetradecanoyl)-N-acetylglucosamine + H2O <=> UDP-3-O-(3-hydroxytetradecanoyl)-D-glucosamine + Acetate (R04587, EC 3.5.1.108). Catalysed by UDP-3-O-[3-hydroxymyristoyl] N-acetylglucosamine deacetylase / 3-hydroxyacyl-[acyl-carrier-protein] dehydratase: RA0C_0848.
(3) UDP-3-O-(3-hydroxytetradecanoyl)-D-glucosamine <=> UDP-2,3-bis(3-hydroxytetradecanoyl)glucosamine. UDP-3-O-(3-hydroxytetradecanoyl)-D-glucosamine + (3R)-3-Hydroxytetradecanoyl-[acyl-carrier protein] <=> UDP-2,3-bis(3-hydroxytetradecanoyl)glucosamine + Acyl-carrier protein (R04550, EC 2.3.1.191). Catalysed by UDP-3-O-[3-hydroxymyristoyl] glucosamine N-acyltransferase: RA0C_0845.
(4) UDP-2,3-bis(3-hydroxytetradecanoyl)glucosamine <=> Lipid X. UDP-2,3-bis(3-hydroxytetradecanoyl)glucosamine + H2O <=> UMP + Lipid X (R04549, EC 3.6.1.54). Catalysed by UDP-2,3-diacylglucosamine hydrolase: RA0C_1083.
(5) UDP-2,3-bis(3-hydroxytetradecanoyl)glucosamine + Lipid X <=> Lipid A disaccharide. UDP-2,3-bis(3-hydroxytetradecanoyl)glucosamine + Lipid X <=> UDP + Lipid A disaccharide (R04606, EC 2.4.1.182). Catalysed by lipid-A-disaccharide synthase: RA0C_0964.
(6) Lipid A disaccharide <=> 2,3,2'3'-Tetrakis(3-hydroxytetradecanoyl)-D-glucosaminyl-1,6-beta-D-glucosamine 1,4'-bisphosphate. ATP + Lipid A disaccharide <=> ADP + 2,3,2'3'-Tetrakis(3-hydroxytetradecanoyl)-D-glucosaminyl-1,6-beta-D-glucosamine 1,4'-bisphosphate (R04657, EC 2.7.1.130). Catalysed by tetraacyldisaccharide 4'-kinase: RA0C_0896.
(7) 2,3,2'3'-Tetrakis(3-hydroxytetradecanoyl)-D-glucosaminyl-1,6-beta-D-glucosamine 1,4'-bisphosphate <=> 3-Deoxy-D-manno-octulosonyl-lipid IV(A). 2,3,2'3'-Tetrakis(3-hydroxytetradecanoyl)-D-glucosaminyl-1,6-beta-D-glucosamine 1,4'-bisphosphate + CMP-3-deoxy-D-manno-octulosonate <=> 3-Deoxy-D-manno-octulosonyl-lipid IV(A) + CMP (R04658, EC 2.4.99.12). Catalysed by 3-deoxy-D-manno-octulosonic-acid transferase: RA0C_1635.
(8) 3-Deoxy-D-manno-octulosonyl-lipid IV(A) <=> KDO2-lipid IVA. 3-Deoxy-D-manno-octulosonyl-lipid IV(A) + CMP-3-deoxy-D-manno-octulosonate <=> KDO2-lipid IVA + CMP (R05074, EC 2.4.99.13). Catalysed by 3-deoxy-D-manno-octulosonic-acid transferase: RA0C_1635.
(9) KDO2-lipid IVA <=> Lauroyl-KDO2-lipid IV(A). Dodecanoyl-[acyl-carrier protein] + KDO2-lipid IVA <=> Lauroyl-KDO2-lipid IV(A) + Acyl-carrier protein (R05146, EC 2.3.1.241). Catalysed by Kdo2-lipid IVA lauroyltransferase/acyltransferase: RA0C_0560.
(10) Lauroyl-KDO2-lipid IV(A) <=> KDO2-lipid A. Reaction R05075. No gene is listed for this step.

Reaction sequence 30 (genes listed for only part of it):
(1) L-Aspartate <=> 4-Phospho-L-aspartate. ATP + L-Aspartate <=> ADP + 4-Phospho-L-aspartate (R00480, EC 2.7.2.4). Catalysed by aspartate kinase: RA0C_0853; bifunctional aspartokinase / homoserine dehydrogenase 1: RA0C_1869.
(2) 4-Phospho-L-aspartate <=> L-Aspartate 4-semialdehyde. L-Aspartate 4-semialdehyde + Orthophosphate + NADP+ <=> 4-Phospho-L-aspartate + NADPH + H+ (R02291, EC 1.2.1.11). Catalysed by aspartate-semialdehyde dehydrogenase: RA0C_1338.
(3) L-Aspartate 4-semialdehyde <=> (2S,4S)-4-Hydroxy-2,3,4,5-tetrahydrodipicolinate. L-Aspartate 4-semialdehyde + Pyruvate <=> (2S,4S)-4-Hydroxy-2,3,4,5-tetrahydrodipicolinate + H2O (R10147, EC 4.3.3.7). Catalysed by 4-hydroxy-tetrahydrodipicolinate synthase: RA0C_0226.
(4) (2S,4S)-4-Hydroxy-2,3,4,5-tetrahydrodipicolinate <=> 2,3,4,5-Tetrahydrodipicolinate. 2,3,4,5-Tetrahydrodipicolinate + NAD+ + H2O <=> (2S,4S)-4-Hydroxy-2,3,4,5-tetrahydrodipicolinate + NADH + H+ (R04198, EC 1.17.1.8). Catalysed by 4-hydroxy-tetrahydrodipicolinate reductase: RA0C_0330. Alternatively: 2,3,4,5-Tetrahydrodipicolinate + NADP+ + H2O <=> (2S,4S)-4-Hydroxy-2,3,4,5-tetrahydrodipicolinate + NADPH + H+ (R04199, EC 1.17.1.8). Catalysed by 4-hydroxy-tetrahydrodipicolinate reductase: RA0C_0330.
(5) 2,3,4,5-Tetrahydrodipicolinate <=> N-Succinyl-2-L-amino-6-oxoheptanedioate. Succinyl-CoA + 2,3,4,5-Tetrahydrodipicolinate + H2O <=> CoA + N-Succinyl-2-L-amino-6-oxoheptanedioate (R04365, EC 2.3.1.117). Catalysed by 2,3,4,5-tetrahydropyridine-2,6-dicarboxylate N-succinyltransferase: RA0C_0347.
(6) N-Succinyl-2-L-amino-6-oxoheptanedioate <=> N-Succinyl-LL-2,6-diaminoheptanedioate. N-Succinyl-LL-2,6-diaminoheptanedioate + 2-Oxoglutarate <=> N-Succinyl-2-L-amino-6-oxoheptanedioate + L-Glutamate (R04475, EC 2.6.1.17). Catalysed by acetylornithine/N-succinyldiaminopimelate aminotransferase: RA0C_1914.
(7) N-Succinyl-LL-2,6-diaminoheptanedioate <=> LL-2,6-Diaminoheptanedioate. Reaction R02734. No gene is listed for this step.
(8) LL-2,6-Diaminoheptanedioate <=> meso-2,6-Diaminoheptanedioate (R02735, EC 5.1.1.7). Catalysed by diaminopimelate epimerase: RA0C_0652.
(9) meso-2,6-Diaminoheptanedioate <=> L-Lysine. meso-2,6-Diaminoheptanedioate <=> L-Lysine + CO2 (R00451, EC 4.1.1.20). Catalysed by diaminopimelate decarboxylase: RA0C_1282.

Reaction sequence 31 (genes listed for only part of it):
(1) GTP <=> 2,5-Diamino-6-(5-phospho-D-ribosylamino)pyrimidin-4(3H)-one. GTP + 4 H2O <=> Formate + 2,5-Diamino-6-(5-phospho-D-ribosylamino)pyrimidin-4(3H)-one + 2 Orthophosphate (R00425, EC 3.5.4.25). Catalysed by GTP cyclohydrolase II: RA0C_1735; 3,4-dihydroxy 2-butanone 4-phosphate synthase / GTP cyclohydrolase II: RA0C_1859.
(2) 2,5-Diamino-6-(5-phospho-D-ribosylamino)pyrimidin-4(3H)-one <=> 5-Amino-6-(5'-phosphoribosylamino)uracil. 2,5-Diamino-6-(5-phospho-D-ribosylamino)pyrimidin-4(3H)-one + H2O <=> 5-Amino-6-(5'-phosphoribosylamino)uracil + Ammonia (R03459, EC 3.5.4.26). Catalysed by diaminohydroxyphosphoribosylaminopyrimidine deaminase / 5-amino-6-(5-phosphoribosylamino)uracil reductase: RA0C_1956.
(3) 5-Amino-6-(5'-phosphoribosylamino)uracil <=> 5-Amino-6-(5'-phospho-D-ribitylamino)uracil. 5-Amino-6-(5'-phospho-D-ribitylamino)uracil + NADP+ <=> 5-Amino-6-(5'-phosphoribosylamino)uracil + NADPH + H+ (R03458, EC 1.1.1.193). Catalysed by diaminohydroxyphosphoribosylaminopyrimidine deaminase / 5-amino-6-(5-phosphoribosylamino)uracil reductase: RA0C_1956.
(4) 5-Amino-6-(5'-phospho-D-ribitylamino)uracil <=> 5-Amino-6-(1-D-ribitylamino)uracil. Reaction R07280. No gene is listed for this step.
(5) New starting compound: D-Ribulose 5-phosphate <=> L-3,4-Dihydroxybutan-2-one 4-phosphate. D-Ribulose 5-phosphate <=> L-3,4-Dihydroxybutan-2-one 4-phosphate + Formate (R07281, EC 4.1.99.12). Catalysed by 3,4-dihydroxy 2-butanone 4-phosphate synthase / GTP cyclohydrolase II: RA0C_1859.
(6) 5-Amino-6-(1-D-ribitylamino)uracil + L-3,4-Dihydroxybutan-2-one 4-phosphate <=> 6,7-Dimethyl-8-(D-ribityl)lumazine. 5-Amino-6-(1-D-ribitylamino)uracil + L-3,4-Dihydroxybutan-2-one 4-phosphate <=> 6,7-Dimethyl-8-(D-ribityl)lumazine + 2 H2O + Orthophosphate (R04457, EC 2.5.1.78). Catalysed by 6,7-dimethyl-8-ribityllumazine synthase: RA0C_1472.
(7) 6,7-Dimethyl-8-(D-ribityl)lumazine <=> Riboflavin. 2 6,7-Dimethyl-8-(D-ribityl)lumazine <=> Riboflavin + 5-Amino-6-(1-D-ribitylamino)uracil (R00066, EC 2.5.1.9). Catalysed by riboflavin synthase: RA0C_1265.
(8) Riboflavin <=> FMN. ATP + Riboflavin <=> ADP + FMN (R00549, EC 2.7.1.26). Catalysed by riboflavin kinase / FMN adenylyltransferase: RA0C_2000.
(9) FMN <=> FAD. ATP + FMN <=> Diphosphate + FAD (R00161, EC 2.7.7.2). Catalysed by riboflavin kinase / FMN adenylyltransferase: RA0C_2000.

Reaction sequence 32 (genes listed for only part of it):
(1) Chorismate <=> Isochorismate (R01717, EC 5.4.4.2). Catalysed by isochorismate synthase: RA0C_1991.
(2) Isochorismate <=> 2-Succinyl-5-enolpyruvyl-6-hydroxy-3-cyclohexene-1-carboxylate. Isochorismate + 2-Oxoglutarate <=> 2-Succinyl-5-enolpyruvyl-6-hydroxy-3-cyclohexene-1-carboxylate + CO2 (R08165, EC 2.2.1.9). Catalysed by 2-succinyl-5-enolpyruvyl-6-hydroxy-3-cyclohexene-1-carboxylate synthase: RA0C_1353.
(3) 2-Succinyl-5-enolpyruvyl-6-hydroxy-3-cyclohexene-1-carboxylate <=> (1R,6R)-6-Hydroxy-2-succinylcyclohexa-2,4-diene-1-carboxylate. Reaction R08166. No gene is listed for this step.
(4) (1R,6R)-6-Hydroxy-2-succinylcyclohexa-2,4-diene-1-carboxylate <=> 2-Succinylbenzoate. 2-Succinylbenzoate + H2O <=> (1R,6R)-6-Hydroxy-2-succinylcyclohexa-2,4-diene-1-carboxylate (R04031, EC 4.2.1.113). Catalysed by o-succinylbenzoate synthase: RA0C_0851.
(5) 2-Succinylbenzoate <=> 2-Succinylbenzoyl-CoA. ATP + 2-Succinylbenzoate + CoA <=> AMP + Diphosphate + 2-Succinylbenzoyl-CoA (R04030, EC 6.2.1.26). Catalysed by o-succinylbenzoate---CoA ligase: RA0C_0936.
(6) 2-Succinylbenzoyl-CoA <=> 1,4-Dihydroxy-2-naphthoyl-CoA. 2-Succinylbenzoyl-CoA <=> 1,4-Dihydroxy-2-naphthoyl-CoA + H2O (R07263, EC 4.1.3.36). Catalysed by naphthoate synthase: RA0C_0507.
(7) 1,4-Dihydroxy-2-naphthoyl-CoA <=> 1,4-Dihydroxy-2-naphthoate. 1,4-Dihydroxy-2-naphthoyl-CoA + H2O <=> 1,4-Dihydroxy-2-naphthoate + CoA (R07262, EC 3.1.2.28). Catalysed by 1,4-dihydroxy-2-naphthoyl-CoA hydrolase: RA0C_1990.
(8) 1,4-Dihydroxy-2-naphthoate + all-trans-Polyprenyl diphosphate <=> Demethylmenaquinol. all-trans-Polyprenyl diphosphate + 1,4-Dihydroxy-2-naphthoate <=> Demethylmenaquinol + Diphosphate + CO2 (R10757, EC 2.5.1.74). Catalysed by 1,4-dihydroxy-2-naphthoate polyprenyltransferase: RA0C_0508.
(9) Demethylmenaquinol <=> Menaquinol. Reaction R09736. No gene is listed for this step.

Reaction sequence 33 (genes listed for only part of it):
(1) L-Aspartate <=> 4-Phospho-L-aspartate. Reaction R00480 (RA0C_0853, RA0C_1869), as in step 1 of reaction sequence 30.
(2) 4-Phospho-L-aspartate <=> L-Aspartate 4-semialdehyde. Reaction R02291 (RA0C_1338), as in step 2 of reaction sequence 30.
(3) L-Aspartate 4-semialdehyde <=> L-Homoserine. L-Homoserine + NAD+ <=> L-Aspartate 4-semialdehyde + NADH + H+ (R01773, EC 1.1.1.3). Catalysed by bifunctional aspartokinase / homoserine dehydrogenase 1: RA0C_1869. Alternatively: L-Homoserine + NADP+ <=> L-Aspartate 4-semialdehyde + NADPH + H+ (R01775, EC 1.1.1.3). Catalysed by bifunctional aspartokinase / homoserine dehydrogenase 1: RA0C_1869.
(4) L-Homoserine <=> O-Succinyl-L-homoserine. Succinyl-CoA + L-Homoserine <=> CoA + O-Succinyl-L-homoserine (R01777, EC 2.3.1.46). Catalysed by homoserine O-acetyltransferase/O-succinyltransferase: RA0C_1870.
(5) O-Succinyl-L-homoserine <=> L-Cystathionine. Reaction R03260. No gene is listed for this step.
(6) From the product of step 3: L-Homoserine <=> O-Phospho-L-homoserine. Reaction R01771. No gene is listed for this step.
(7) O-Phospho-L-homoserine <=> L-Cystathionine. Reaction R13363. No gene is listed for this step.
(8) L-Cystathionine <=> L-Homocysteine. Reaction R01286. No gene is listed for this step.
(9) L-Homocysteine <=> L-Methionine. 5-Methyltetrahydrofolate + L-Homocysteine <=> Tetrahydrofolate + L-Methionine (R00946, EC 2.1.1.13). Catalysed by 5-methyltetrahydrofolate--homocysteine methyltransferase: RA0C_2078, RA0C_2079. Alternatively: 5-Methyltetrahydropteroyltri-L-glutamate + L-Homocysteine <=> Tetrahydropteroyltri-L-glutamate + L-Methionine (R04405, EC 2.1.1.14). Catalysed by 5-methyltetrahydropteroyltriglutamate--homocysteine methyltransferase: RA0C_0735.

Reaction sequence 34 (genes listed for only part of it):
(1) Malonyl-[acyl-carrier protein] <=> Malonyl-[acp] methyl ester. Reaction R09543. No gene is listed for this step.
(2) Malonyl-[acp] methyl ester <=> 3-Ketoglutaryl-[acp] methyl ester. Malonyl-[acp] methyl ester + Malonyl-[acyl-carrier protein] <=> 3-Ketoglutaryl-[acp] methyl ester + CO2 + Acyl-carrier protein (R10115, EC 2.3.1.179). Catalysed by 3-oxoacyl-[acyl-carrier-protein] synthase II: RA0C_1242.

This pathway is Metabolic pathways - Riemerella anatipestifer ATCC 11845 = DSM 15868.
KEGG pathway rai01100
